D-Glutamine and D-glutamate metabolism in Dialister pneumosintes
Subsystem of 39950.6 (emmamglass/ProbioticsAndWomensHealth), a genome-scale metabolic model of Dialister pneumosintes. It holds 3 reactions and 3 genes.
The model file names no subsystems; reactions are grouped by the subsystem or pathway that their identifiers have in BiGG, VMH, KEGG or MetaCyc, so a group may be only a fragment of its pathway.
Identifiers like dpn:BCB69_04440 are KEGG genes, often of other species, which seem to stand in for this genome's matching genes.

1. Glutamate Racemase, EC 5.1.1.3
   L-Glutamate <-> D-Glutamate  (cytosol)
   Genes: dpn:BCB69_04440

2. UDP-N-acetylmuramoyl-L-alanine:D-glutamate ligase(ADP-forming), EC 6.3.2.9
   UDP-N-acetylmuramoyl-L-alanine + ATP + D-Glutamate -> UDP-N-acetylmuramoyl-L-alanyl-D-glutamate + ADP + Phosphate + H+  (cytosol)
   Genes: dpn:BCB69_02745

3. UDP-N-acetylmuramate:L-alanine ligase (ADP-forming), EC 6.3.2.8
   ATP + L-Alanine + UDP-MurNAc -> ADP + Phosphate + H+ + UDP-N-acetylmuramoyl-L-alanine  (cytosol)
   Genes: dpn:BCB69_02735

Genes: dpn:BCB69_04440, dpn:BCB69_02745, dpn:BCB69_02735